Lipid Metabolism in an organism or community that the file does not name
Subsystem of SRR9275396.asm1 (Gibbons-Lab/2021_microbiome_course_data), a genome-scale metabolic model of an organism or community that the file does not name. It holds 4 reactions and 3 genes.
The model file names no subsystems; reactions are grouped by the subsystem or pathway that their identifiers have in BiGG, VMH, KEGG or MetaCyc, so a group may be only a fragment of its pathway.

1. Transport by Glut-5 Transporter into Extracellular Space (GLCRt1)
   D-Glucarate [extracellular space] <-> D-Glucarate [cytosol]

2. Glycerate kinase (GLYCK_1)
   ATP + (R)-Glycerate -> 3-Phospho-D-glycerate + ADP + H+  (cytosol)
   Genes: k141_63_19

3. Glycerol kinase (reversible) (GLYK1)
   ATP + Glycerol -> ADP + Glycerol 3-phosphate + H+  (cytosol)
   Genes: k141_46_76

4. NAD diphosphatase, peroxisomal (NADDPp_1)
   H2O + Nicotinamide adenine dinucleotide <-> AMP + NMN + 2 H+  (cytosol)
   Genes: k141_29_76

Genes: k141_63_19, k141_46_76, k141_29_76